One subsystem of AGORA2 Escherichia coli KTE166, a genome-scale metabolic model of Escherichia coli KTE166, version 2.01: 6 reactions and 8 genes.

reaction | equation | compartment | EC | gene rule | PMID
Carnityl-CoA dehydratse | L-Carnitinyl-CoA <=> crotonobetainyl-CoA + Water | cytosol | 4.2.1.149 | WKI_RS21640 or WP_000004404.1 | -
2,3-dihydroxybenzoate adenylate synthase | 2,3-Dihydroxybenzoate + ATP + proton => (2,3-Dihydroxybenzoyl)adenylate + Diphosphate | cytosol | 2.7.7.58 | WKI_RS18990 | -
Protein arginine iminohydrolase | L-Arginyl-Protein + Water + proton <=> Ammonium + Protein L-citrulline | cytosol | - | WKI_RS19590 | -
NADPH protein-disulfide oxidoreductase | Nicotinamide adenine dinucleotide phosphate + Protein dithiol <=> proton + Nicotinamide adenine dinucleotide phosphate - reduced + Protein disulfide | cytosol | - | WKI_RS01385 | -
triphosphoribosyl-dephospho-CoA synthase | ATP + Dephospho-CoA + proton <=> Adenine + 2-(5-triphosphoribosyl)-3-dephospho-CoA | cytosol | - | WKI_RS09635 or WP_001295473.1 | -
Peptide-methionine thioredoxin-disulfide S-oxidoreductase | Water + Peptide-L-methionine + Oxidized thioredoxin <=> Peptide-L-methionine (R)-S-oxide + Reduced thioredoxin | cytosol | - | WKI_RS13020 | -

Subsystem: Others